Propanoate metabolism in Kluyvera intermedia NBRC 102594 ATCC 33110
Subsystem of AGORA2 Kluyvera intermedia NBRC 102594 ATCC 33110, a genome-scale metabolic model of Kluyvera intermedia NBRC 102594 ATCC 33110, version 2.01. It holds 5 reactions and 11 genes.
Reactions are grouped by the subsystem they have in other AGORA2 strains.

- Acetoacetate + ATP + CoA -> Acetoacetyl-CoA + AMP + Diphosphate in the cytoplasm. Acetoacetyl Coenzyme A:Acetate Coa-Transferase (EC 6.2.1.16), encoded by KIN01S_RS11090 and unknown gene.
- 2-Oxobutanoate + CoA -> Formate + Propanoyl-CoA in the cytoplasm. 2-Oxobutanoate formate lyase (EC 2.3.1.54), encoded by KIN01S_RS07525 or KIN01S_RS14865 or KIN01S_RS17175 or KIN01S_RS06445 or KIN01S_RS08690 or KIN01S_RS05610.
- phosphate + Propanoyl-CoA -> CoA + Propanoyl phosphate in the cytoplasm. Phosphate acetyltransferase (EC 2.3.1.8), encoded by KIN01S_RS01835.
- ADP + Propanoyl phosphate <-> ATP + Propionate in the cytoplasm. Propionate kinase (EC 2.7.2.1), encoded by KIN01S_RS01830 or KIN01S_RS05605 or KIN01S_RS05605.
- ATP + CoA + Propionate -> ADP + phosphate + Propanoyl-CoA in the cytoplasm. Acetate Coenzyme A Ligase (ADP-Forming) (EC 6.2.1.13), encoded by unknown gene and KIN01S_RS16250.